One subsystem of ecModel (SysBioChalmers/EnzymeConstrained_humanModels), a genome-scale metabolic model of Homo sapiens: 438 reactions and 70 genes (part 1 of 3).

1. HMR_2437
   linoleate + O2 => 9(S)-HPODE  (cytosol)

2. (arm)
   9(S)-HPODE + H+ + NADPH => pmet_HMR_2438  (cytosol)
   Genes: PTGS2 or PTGS1

3. (No1)
   pmet_HMR_2438 [cytosol] + 5.2659e-08 prot_P35354 [extracellular] => 9-hydroxyoctadecadienoate [cytosol] + H2O [cytosol] + NADP+ [cytosol]
   Genes: PTGS2

4. (reversible) (arm)
   9-hydroxyoctadecadienoate + H2O + NADP+ => pmet_HMR_2438_REV  (cytosol)
   Genes: PTGS2 or PTGS1

5. (reversible) (No1)
   5.2659e-08 prot_P35354 [extracellular] + pmet_HMR_2438_REV [cytosol] => 9(S)-HPODE [cytosol] + H+ [cytosol] + NADPH [cytosol]
   Genes: PTGS2

6. (reversible) (No2)
   5.2659e-08 prot_P23219 [extracellular] + pmet_HMR_2438_REV [cytosol] => 9(S)-HPODE [cytosol] + H+ [cytosol] + NADPH [cytosol]
   Genes: PTGS1

7. (No2)
   pmet_HMR_2438 [cytosol] + 5.2659e-08 prot_P23219 [extracellular] => 9-hydroxyoctadecadienoate [cytosol] + H2O [cytosol] + NADP+ [cytosol]
   Genes: PTGS1

8. HMR_2439, EC 1.13.11.45
   linoleate + O2 => 11-HpODE  (cytosol)

9. (arm)
   linoleate + O2 => pmet_HMR_2440  (cytosol)
   Genes: ALOX15 or ALOX15B

10. (No1)
   pmet_HMR_2440 [cytosol] + 2.1204e-05 prot_P16050 [extracellular] => 13(S)-HPODE [cytosol]
   Genes: ALOX15

11. HMR_2442
   13(S)-HPODE + H2O => 4-hydroperoxy-2-nonenal + nonanoic acid  (cytosol)

12. HMR_2453
   4-hydroperoxy-2-nonenal => 4-oxo-2-nonenal + H2O  (cytosol)

13. (reversible)
   4-oxo-2-nonenal + azelaic acid + 2 H+ => 1-hydroperoxy-8-carboxyoctyl-3,4-epoxynon-(2E)-enyl-ether  (cytosol)

14. HMR_2451
   1-hydroperoxy-8-carboxyoctyl-3,4-epoxynon-(2E)-enyl-ether => 4-oxo-2-nonenal + azelaic acid + 2 H+  (cytosol)

15. (reversible)
   4-oxo-2-nonenal + H2O => 4-hydroperoxy-2-nonenal  (cytosol)

16. (reversible)
   4-hydroperoxy-2-nonenal + nonanoic acid => 13(S)-HPODE + H2O  (cytosol)

17. HMR_2443
   13(S)-HPODE + ferricytochrome C => 13-oxy-radical-octadecadienoate + ferrocytochrome C + H+  (cytosol)

18. (reversible)
   13-oxy-radical-octadecadienoate + ferrocytochrome C + H+ => 13(S)-HPODE + ferricytochrome C  (cytosol)

19. (arm)
   13(S)-HPODE + H+ + NADPH => pmet_HMR_2441  (cytosol)
   Genes: GPX7 or PRDX6 or GPX8 or GPX4 or GPX2 or GPX6 or GPX3 or GPX5 or GPX1 or ENSG00000257770 or ENSG00000281185

20. (No1)
   4.1459e-07 prot_Q96SL4 [extracellular] + pmet_HMR_2441 [cytosol] => 13(S)-HODE [cytosol] + H2O [cytosol] + NADP+ [cytosol]
   Genes: GPX7

21. (No2)
   1.3275e-08 prot_P30041 [extracellular] + pmet_HMR_2441 [cytosol] => 13(S)-HODE [cytosol] + H2O [cytosol] + NADP+ [cytosol]
   Genes: PRDX6

22. (No3)
   4.1459e-07 prot_Q8TED1 [extracellular] + pmet_HMR_2441 [cytosol] => 13(S)-HODE [cytosol] + H2O [cytosol] + NADP+ [cytosol]
   Genes: GPX8

23. (No4)
   3.0525e-06 prot_P36969 [extracellular] + pmet_HMR_2441 [cytosol] => 13(S)-HODE [cytosol] + H2O [cytosol] + NADP+ [cytosol]
   Genes: GPX4

24. (No5)
   4.1459e-07 prot_P18283 [extracellular] + pmet_HMR_2441 [cytosol] => 13(S)-HODE [cytosol] + H2O [cytosol] + NADP+ [cytosol]
   Genes: GPX2

25. (No6)
   4.1459e-07 prot_P59796 [extracellular] + pmet_HMR_2441 [cytosol] => 13(S)-HODE [cytosol] + H2O [cytosol] + NADP+ [cytosol]
   Genes: GPX6

26. (No7)
   4.1459e-07 prot_P22352 [extracellular] + pmet_HMR_2441 [cytosol] => 13(S)-HODE [cytosol] + H2O [cytosol] + NADP+ [cytosol]
   Genes: GPX3

27. (No8)
   4.1459e-07 prot_O75715 [extracellular] + pmet_HMR_2441 [cytosol] => 13(S)-HODE [cytosol] + H2O [cytosol] + NADP+ [cytosol]
   Genes: GPX5

28. (No9)
   4.1459e-07 prot_P07203 [extracellular] + pmet_HMR_2441 [cytosol] => 13(S)-HODE [cytosol] + H2O [cytosol] + NADP+ [cytosol]
   Genes: GPX1

29. HMR_2447
   12,13-epoxy-9-alkoxy-(10E)-octadecenoate + ferricytochrome C + H+ => 12,13-epoxy-9-hydroperoxy-(10E)-octadecenoate + ferrocytochrome C  (cytosol)

30. HMR_2446
   12,13-epoxy-9-hydroperoxy-(10E)-octadecenoate + monodehydroascorbate => 12,13-epoxylinoleic acid-radical + ascorbate + O2  (cytosol)

31. HMR_2445
   12,13-epoxylinoleic acid-radical => 13-oxy-radical-octadecadienoate  (cytosol)

32. (reversible)
   13-oxy-radical-octadecadienoate => 13-oxo-(9Z,11E)-tridecadienoate + pentyl radical  (cytosol)

33. HMR_2444
   13-oxo-(9Z,11E)-tridecadienoate + pentyl radical => 13-oxy-radical-octadecadienoate  (cytosol)

34. (reversible)
   13-oxy-radical-octadecadienoate => 12,13-epoxylinoleic acid-radical  (cytosol)

35. (reversible)
   12,13-epoxylinoleic acid-radical + ascorbate + O2 => 12,13-epoxy-9-hydroperoxy-(10E)-octadecenoate + monodehydroascorbate  (cytosol)

36. (reversible)
   12,13-epoxy-9-hydroperoxy-(10E)-octadecenoate + ferrocytochrome C => 12,13-epoxy-9-alkoxy-(10E)-octadecenoate + ferricytochrome C + H+  (cytosol)

37. HMR_2448
   12,13-epoxy-9-alkoxy-(10E)-octadecenoate + H+ => octanoate radical + trans-4,5-epoxy-(2E)-decenal  (cytosol)

38. (reversible)
   octanoate radical + trans-4,5-epoxy-(2E)-decenal => 12,13-epoxy-9-alkoxy-(10E)-octadecenoate + H+  (cytosol)

39. HMR_2449
   12,13-epoxy-9-alkoxy-(10E)-octadecenoate + H2O => 9,10-12,13-diepoxy-octadecanoate + hydroxide  (cytosol)

40. HMR_2450
   9,10-12,13-diepoxy-octadecanoate + O2 => 1-hydroperoxy-8-carboxyoctyl-3,4-epoxynon-(2E)-enyl-ether  (cytosol)

41. HMR_2452
   1-hydroperoxy-8-carboxyoctyl-3,4-epoxynon-(2E)-enyl-ether => 3,4-epoxynonanal + azelaic acid  (cytosol)

42. HMR_2454
   3,4-epoxynonanal => 4-hydroxy-2-nonenal  (cytosol)

43. (reversible)
   4-hydroxy-2-nonenal => 3,4-epoxynonanal  (cytosol)

44. (reversible)
   3,4-epoxynonanal + azelaic acid => 1-hydroperoxy-8-carboxyoctyl-3,4-epoxynon-(2E)-enyl-ether  (cytosol)

45. RE3410C, EC 4.2.1.17
   9,10-12,13-diepoxy-octadecanoate => 12,13-epoxy-9-alkoxy-(10E)-octadecenoate + H+  (cytosol)

46. (No2)
   pmet_HMR_2440 [cytosol] + 2.1204e-05 prot_O15296 [extracellular] => 13(S)-HPODE [cytosol]
   Genes: ALOX15B

47. (arm)
   H+ + linoleate + NADPH + O2 => pmet_HMR_2455  (cytosol)
   Genes: CYP3A43 or CYP2D6 or CYP3A5 or CYP2C18 or CYP2E1 or CYP2J2 or CYP19A1 or CYP1B1 or CYP2C9 or CYP2C8 or CYP1A1 or CYP1A2 or CYP4B1 or CYP2U1 or CYP3A4 or CYP3A7 or CYP2C19 or CYP2S1 or CYP4F11 or CYP4Z1 or CYP4F12 or CYP4X1 or CYP4F8 or CYP2B6 or CYP2F1 or CYP2A13 or CYP2A7 or CYP2A6

48. (No1)
   pmet_HMR_2455 [cytosol] + 2.1786e-05 prot_Q9HB55 [extracellular] => 9(10)-EpOME [cytosol] + H2O [cytosol] + NADP+ [cytosol]
   Genes: CYP3A43

49. (arm)
   9(10)-EpOME + H2O => pmet_HMR_2459  (cytosol)
   Genes: EPHX2 or EPHX1

50. (No1)
   pmet_HMR_2459 [cytosol] + 5.5556e-05 prot_P34913 [extracellular] => 9,10-hydroxyoctadec-12(Z)-enoate [cytosol]
   Genes: EPHX2

51. (arm)
   9,10-hydroxyoctadec-12(Z)-enoate + UDP-glucuronate => pmet_HMR_2461  (cytosol)
   Genes: UGT2B10 or UGT2A3 or UGT2B28 or UGT3A1 or UGT2B4 or UGT1A6 or UGT3A2 or UGT2B7 or UGT2A1 or UGT2B15 or UGT2B17 or UGT2B11 or UGT1A5 or UGT1A9 or UGT1A1 or ENSG00000242366 or UGT1A10 or UGT1A3 or UGT1A7 or UGT1A4

52. (No1)
   1.9399e-07 prot_P36537 [extracellular] + pmet_HMR_2461 [cytosol] => 9-hydroxy-10-O-D-glucuronoside-(12Z)-octadecenoate [cytosol] + H+ [cytosol] + UDP [cytosol]
   Genes: UGT2B10

53. (reversible) (arm)
   9-hydroxy-10-O-D-glucuronoside-(12Z)-octadecenoate + H+ + UDP => pmet_HMR_2461_REV  (cytosol)
   Genes: UGT2B10 or UGT2A3 or UGT2B28 or UGT3A1 or UGT2B4 or UGT1A6 or UGT3A2 or UGT2B7 or UGT2A1 or UGT2B15 or UGT2B17 or UGT2B11 or UGT1A5 or UGT1A9 or UGT1A1 or ENSG00000242366 or UGT1A10 or UGT1A3 or UGT1A7 or UGT1A4

54. (reversible) (No1)
   1.9399e-07 prot_P36537 [extracellular] + pmet_HMR_2461_REV [cytosol] => 9,10-hydroxyoctadec-12(Z)-enoate [cytosol] + UDP-glucuronate [cytosol]
   Genes: UGT2B10

55. (reversible) (arm)
   9,10-hydroxyoctadec-12(Z)-enoate => pmet_HMR_2459_REV  (cytosol)
   Genes: EPHX2 or EPHX1

56. (reversible) (No1)
   5.5556e-05 prot_P34913 [extracellular] + pmet_HMR_2459_REV [cytosol] => 9(10)-EpOME [cytosol] + H2O [cytosol]
   Genes: EPHX2

57. (reversible) (No2)
   0.00020745 prot_P07099 [extracellular] + pmet_HMR_2459_REV [cytosol] => 9(10)-EpOME [cytosol] + H2O [cytosol]
   Genes: EPHX1

58. (reversible) (arm)
   9,10-hydroxyoctadec-12(Z)-enoate + UDP-glucuronate => pmet_HMR_2463_REV  (cytosol)
   Genes: UGT2B10 or UGT2A3 or UGT2B28 or UGT3A1 or UGT2B4 or UGT1A6 or UGT3A2 or UGT2B7 or UGT2A1 or UGT2B15 or UGT2B17 or UGT2B11 or UGT1A5 or UGT1A9 or UGT1A1 or ENSG00000242366 or UGT1A10 or UGT1A3 or UGT1A7 or UGT1A4

59. (reversible) (No1)
   1.9399e-07 prot_P36537 [extracellular] + pmet_HMR_2463_REV [cytosol] => 10-hydroxy-octadec-(12Z)-enoate-9-beta-D-glucuronide [cytosol] + H+ [cytosol] + UDP [cytosol]
   Genes: UGT2B10

60. (arm)
   10-hydroxy-octadec-(12Z)-enoate-9-beta-D-glucuronide + H+ + UDP => pmet_HMR_2463  (cytosol)
   Genes: UGT2B10 or UGT2A3 or UGT2B28 or UGT3A1 or UGT2B4 or UGT1A6 or UGT3A2 or UGT2B7 or UGT2A1 or UGT2B15 or UGT2B17 or UGT2B11 or UGT1A5 or UGT1A9 or UGT1A1 or ENSG00000242366 or UGT1A10 or UGT1A3 or UGT1A7 or UGT1A4

61. (No1)
   1.9399e-07 prot_P36537 [extracellular] + pmet_HMR_2463 [cytosol] => 9,10-hydroxyoctadec-12(Z)-enoate [cytosol] + UDP-glucuronate [cytosol]
   Genes: UGT2B10

62. (arm)
   12,13-hydroxyoctadec-9(z)-enoate + UDP-glucuronate => pmet_HMR_2467  (cytosol)
   Genes: UGT2B10 or UGT2A3 or UGT2B28 or UGT3A1 or UGT2B4 or UGT1A6 or UGT3A2 or UGT2B7 or UGT2A1 or UGT2B15 or UGT2B17 or UGT2B11 or UGT1A5 or UGT1A9 or UGT1A1 or ENSG00000242366 or UGT1A10 or UGT1A3 or UGT1A7 or UGT1A4

63. (No1)
   1.9399e-07 prot_P36537 [extracellular] + pmet_HMR_2467 [cytosol] => 12-hydroxy-13-O-D-glucuronoside-octadec-(9Z)-enoate [cytosol] + H+ [cytosol] + UDP [cytosol]
   Genes: UGT2B10

64. (reversible) (arm)
   12-hydroxy-13-O-D-glucuronoside-octadec-(9Z)-enoate + H+ + UDP => pmet_HMR_2467_REV  (cytosol)
   Genes: UGT2B10 or UGT2A3 or UGT2B28 or UGT3A1 or UGT2B4 or UGT1A6 or UGT3A2 or UGT2B7 or UGT2A1 or UGT2B15 or UGT2B17 or UGT2B11 or UGT1A5 or UGT1A9 or UGT1A1 or ENSG00000242366 or UGT1A10 or UGT1A3 or UGT1A7 or UGT1A4

65. (reversible) (No1)
   1.9399e-07 prot_P36537 [extracellular] + pmet_HMR_2467_REV [cytosol] => 12,13-hydroxyoctadec-9(z)-enoate [cytosol] + UDP-glucuronate [cytosol]
   Genes: UGT2B10

66. (arm)
   12,13-hydroxyoctadec-9(z)-enoate + UDP-glucuronate => pmet_HMR_2469  (cytosol)
   Genes: UGT2B10 or UGT2A3 or UGT2B28 or UGT3A1 or UGT2B4 or UGT1A6 or UGT3A2 or UGT2B7 or UGT2A1 or UGT2B15 or UGT2B17 or UGT2B11 or UGT1A5 or UGT1A9 or UGT1A1 or ENSG00000242366 or UGT1A10 or UGT1A3 or UGT1A7 or UGT1A4

67. (No1)
   1.9399e-07 prot_P36537 [extracellular] + pmet_HMR_2469 [cytosol] => 12-O-D-glucuronoside-13-hydroxyoctadec-(9Z)-enoate [cytosol] + H+ [cytosol] + UDP [cytosol]
   Genes: UGT2B10

68. (reversible) (arm)
   12-O-D-glucuronoside-13-hydroxyoctadec-(9Z)-enoate + H+ + UDP => pmet_HMR_2469_REV  (cytosol)
   Genes: UGT2B10 or UGT2A3 or UGT2B28 or UGT3A1 or UGT2B4 or UGT1A6 or UGT3A2 or UGT2B7 or UGT2A1 or UGT2B15 or UGT2B17 or UGT2B11 or UGT1A5 or UGT1A9 or UGT1A1 or ENSG00000242366 or UGT1A10 or UGT1A3 or UGT1A7 or UGT1A4

69. (reversible) (No1)
   1.9399e-07 prot_P36537 [extracellular] + pmet_HMR_2469_REV [cytosol] => 12,13-hydroxyoctadec-9(z)-enoate [cytosol] + UDP-glucuronate [cytosol]
   Genes: UGT2B10

70. (reversible) (arm)
   12,13-hydroxyoctadec-9(z)-enoate => pmet_HMR_2465_REV  (cytosol)
   Genes: EPHX2 or EPHX1

71. (reversible) (No1)
   5.5556e-05 prot_P34913 [extracellular] + pmet_HMR_2465_REV [cytosol] => 12(13)-EpOME [cytosol] + H2O [cytosol]
   Genes: EPHX2

72. (arm)
   12(13)-EpOME + H2O => pmet_HMR_2465  (cytosol)
   Genes: EPHX2 or EPHX1

73. (No1)
   5.5556e-05 prot_P34913 [extracellular] + pmet_HMR_2465 [cytosol] => 12,13-hydroxyoctadec-9(z)-enoate [cytosol]
   Genes: EPHX2

74. (No2)
   0.00020745 prot_P07099 [extracellular] + pmet_HMR_2465 [cytosol] => 12,13-hydroxyoctadec-9(z)-enoate [cytosol]
   Genes: EPHX1

75. (reversible) (No2)
   0.00020745 prot_P07099 [extracellular] + pmet_HMR_2465_REV [cytosol] => 12(13)-EpOME [cytosol] + H2O [cytosol]
   Genes: EPHX1

76. (reversible) (No2)
   1.9399e-07 prot_Q6UWM9 [extracellular] + pmet_HMR_2469_REV [cytosol] => 12,13-hydroxyoctadec-9(z)-enoate [cytosol] + UDP-glucuronate [cytosol]
   Genes: UGT2A3

77. (reversible) (No3)
   1.9399e-07 prot_Q9BY64 [extracellular] + pmet_HMR_2469_REV [cytosol] => 12,13-hydroxyoctadec-9(z)-enoate [cytosol] + UDP-glucuronate [cytosol]
   Genes: UGT2B28

78. (reversible) (No4)
   1.9399e-07 prot_Q6NUS8 [extracellular] + pmet_HMR_2469_REV [cytosol] => 12,13-hydroxyoctadec-9(z)-enoate [cytosol] + UDP-glucuronate [cytosol]
   Genes: UGT3A1

79. (reversible) (No5)
   1.9399e-07 prot_P06133 [extracellular] + pmet_HMR_2469_REV [cytosol] => 12,13-hydroxyoctadec-9(z)-enoate [cytosol] + UDP-glucuronate [cytosol]
   Genes: UGT2B4

80. (reversible) (No6)
   1.9399e-07 prot_P19224 [extracellular] + pmet_HMR_2469_REV [cytosol] => 12,13-hydroxyoctadec-9(z)-enoate [cytosol] + UDP-glucuronate [cytosol]
   Genes: UGT1A6

81. (reversible) (No7)
   1.9399e-07 prot_Q3SY77 [extracellular] + pmet_HMR_2469_REV [cytosol] => 12,13-hydroxyoctadec-9(z)-enoate [cytosol] + UDP-glucuronate [cytosol]
   Genes: UGT3A2

82. (reversible) (No8)
   1.9399e-07 prot_P16662 [extracellular] + pmet_HMR_2469_REV [cytosol] => 12,13-hydroxyoctadec-9(z)-enoate [cytosol] + UDP-glucuronate [cytosol]
   Genes: UGT2B7

83. (reversible) (No9)
   1.9399e-07 prot_Q9Y4X1 [extracellular] + pmet_HMR_2469_REV [cytosol] => 12,13-hydroxyoctadec-9(z)-enoate [cytosol] + UDP-glucuronate [cytosol]
   Genes: UGT2A1

84. (reversible) (No10)
   1.9399e-07 prot_P54855 [extracellular] + pmet_HMR_2469_REV [cytosol] => 12,13-hydroxyoctadec-9(z)-enoate [cytosol] + UDP-glucuronate [cytosol]
   Genes: UGT2B15

85. (reversible) (No11)
   1.9399e-07 prot_O75795 [extracellular] + pmet_HMR_2469_REV [cytosol] => 12,13-hydroxyoctadec-9(z)-enoate [cytosol] + UDP-glucuronate [cytosol]
   Genes: UGT2B17

86. (reversible) (No12)
   1.9399e-07 prot_O75310 [extracellular] + pmet_HMR_2469_REV [cytosol] => 12,13-hydroxyoctadec-9(z)-enoate [cytosol] + UDP-glucuronate [cytosol]
   Genes: UGT2B11

87. (reversible) (No13)
   1.9399e-07 prot_P35504 [extracellular] + pmet_HMR_2469_REV [cytosol] => 12,13-hydroxyoctadec-9(z)-enoate [cytosol] + UDP-glucuronate [cytosol]
   Genes: UGT1A5

88. (reversible) (No14)
   1.9399e-07 prot_O60656 [extracellular] + pmet_HMR_2469_REV [cytosol] => 12,13-hydroxyoctadec-9(z)-enoate [cytosol] + UDP-glucuronate [cytosol]
   Genes: UGT1A9

89. (reversible) (No15)
   1.9399e-07 prot_P22309 [extracellular] + pmet_HMR_2469_REV [cytosol] => 12,13-hydroxyoctadec-9(z)-enoate [cytosol] + UDP-glucuronate [cytosol]
   Genes: UGT1A1

90. (reversible) (No16)
   1.9399e-07 prot_Q9HAW9 [extracellular] + pmet_HMR_2469_REV [cytosol] => 12,13-hydroxyoctadec-9(z)-enoate [cytosol] + UDP-glucuronate [cytosol]
   Genes: ENSG00000242366

91. (reversible) (No17)
   1.9399e-07 prot_Q9HAW8 [extracellular] + pmet_HMR_2469_REV [cytosol] => 12,13-hydroxyoctadec-9(z)-enoate [cytosol] + UDP-glucuronate [cytosol]
   Genes: UGT1A10

92. (reversible) (No18)
   1.9399e-07 prot_P35503 [extracellular] + pmet_HMR_2469_REV [cytosol] => 12,13-hydroxyoctadec-9(z)-enoate [cytosol] + UDP-glucuronate [cytosol]
   Genes: UGT1A3

93. (reversible) (No19)
   1.9399e-07 prot_Q9HAW7 [extracellular] + pmet_HMR_2469_REV [cytosol] => 12,13-hydroxyoctadec-9(z)-enoate [cytosol] + UDP-glucuronate [cytosol]
   Genes: UGT1A7

94. (reversible) (No20)
   1.9399e-07 prot_P22310 [extracellular] + pmet_HMR_2469_REV [cytosol] => 12,13-hydroxyoctadec-9(z)-enoate [cytosol] + UDP-glucuronate [cytosol]
   Genes: UGT1A4

95. (No2)
   1.9399e-07 prot_Q6UWM9 [extracellular] + pmet_HMR_2469 [cytosol] => 12-O-D-glucuronoside-13-hydroxyoctadec-(9Z)-enoate [cytosol] + H+ [cytosol] + UDP [cytosol]
   Genes: UGT2A3

96. (No3)
   1.9399e-07 prot_Q9BY64 [extracellular] + pmet_HMR_2469 [cytosol] => 12-O-D-glucuronoside-13-hydroxyoctadec-(9Z)-enoate [cytosol] + H+ [cytosol] + UDP [cytosol]
   Genes: UGT2B28

97. (No4)
   1.9399e-07 prot_Q6NUS8 [extracellular] + pmet_HMR_2469 [cytosol] => 12-O-D-glucuronoside-13-hydroxyoctadec-(9Z)-enoate [cytosol] + H+ [cytosol] + UDP [cytosol]
   Genes: UGT3A1

98. (No5)
   1.9399e-07 prot_P06133 [extracellular] + pmet_HMR_2469 [cytosol] => 12-O-D-glucuronoside-13-hydroxyoctadec-(9Z)-enoate [cytosol] + H+ [cytosol] + UDP [cytosol]
   Genes: UGT2B4

99. (No6)
   1.9399e-07 prot_P19224 [extracellular] + pmet_HMR_2469 [cytosol] => 12-O-D-glucuronoside-13-hydroxyoctadec-(9Z)-enoate [cytosol] + H+ [cytosol] + UDP [cytosol]
   Genes: UGT1A6

100. (No7)
   1.9399e-07 prot_Q3SY77 [extracellular] + pmet_HMR_2469 [cytosol] => 12-O-D-glucuronoside-13-hydroxyoctadec-(9Z)-enoate [cytosol] + H+ [cytosol] + UDP [cytosol]
   Genes: UGT3A2

101. (No8)
   1.9399e-07 prot_P16662 [extracellular] + pmet_HMR_2469 [cytosol] => 12-O-D-glucuronoside-13-hydroxyoctadec-(9Z)-enoate [cytosol] + H+ [cytosol] + UDP [cytosol]
   Genes: UGT2B7

102. (No9)
   1.9399e-07 prot_Q9Y4X1 [extracellular] + pmet_HMR_2469 [cytosol] => 12-O-D-glucuronoside-13-hydroxyoctadec-(9Z)-enoate [cytosol] + H+ [cytosol] + UDP [cytosol]
   Genes: UGT2A1

103. (No10)
   1.9399e-07 prot_P54855 [extracellular] + pmet_HMR_2469 [cytosol] => 12-O-D-glucuronoside-13-hydroxyoctadec-(9Z)-enoate [cytosol] + H+ [cytosol] + UDP [cytosol]
   Genes: UGT2B15

104. (No11)
   1.9399e-07 prot_O75795 [extracellular] + pmet_HMR_2469 [cytosol] => 12-O-D-glucuronoside-13-hydroxyoctadec-(9Z)-enoate [cytosol] + H+ [cytosol] + UDP [cytosol]
   Genes: UGT2B17

105. (No12)
   1.9399e-07 prot_O75310 [extracellular] + pmet_HMR_2469 [cytosol] => 12-O-D-glucuronoside-13-hydroxyoctadec-(9Z)-enoate [cytosol] + H+ [cytosol] + UDP [cytosol]
   Genes: UGT2B11

106. (No13)
   1.9399e-07 prot_P35504 [extracellular] + pmet_HMR_2469 [cytosol] => 12-O-D-glucuronoside-13-hydroxyoctadec-(9Z)-enoate [cytosol] + H+ [cytosol] + UDP [cytosol]
   Genes: UGT1A5

107. (No14)
   1.9399e-07 prot_O60656 [extracellular] + pmet_HMR_2469 [cytosol] => 12-O-D-glucuronoside-13-hydroxyoctadec-(9Z)-enoate [cytosol] + H+ [cytosol] + UDP [cytosol]
   Genes: UGT1A9

108. (No15)
   1.9399e-07 prot_P22309 [extracellular] + pmet_HMR_2469 [cytosol] => 12-O-D-glucuronoside-13-hydroxyoctadec-(9Z)-enoate [cytosol] + H+ [cytosol] + UDP [cytosol]
   Genes: UGT1A1

109. (No16)
   1.9399e-07 prot_Q9HAW9 [extracellular] + pmet_HMR_2469 [cytosol] => 12-O-D-glucuronoside-13-hydroxyoctadec-(9Z)-enoate [cytosol] + H+ [cytosol] + UDP [cytosol]
   Genes: ENSG00000242366

110. (No17)
   1.9399e-07 prot_Q9HAW8 [extracellular] + pmet_HMR_2469 [cytosol] => 12-O-D-glucuronoside-13-hydroxyoctadec-(9Z)-enoate [cytosol] + H+ [cytosol] + UDP [cytosol]
   Genes: UGT1A10

111. (No18)
   1.9399e-07 prot_P35503 [extracellular] + pmet_HMR_2469 [cytosol] => 12-O-D-glucuronoside-13-hydroxyoctadec-(9Z)-enoate [cytosol] + H+ [cytosol] + UDP [cytosol]
   Genes: UGT1A3

112. (No19)
   1.9399e-07 prot_Q9HAW7 [extracellular] + pmet_HMR_2469 [cytosol] => 12-O-D-glucuronoside-13-hydroxyoctadec-(9Z)-enoate [cytosol] + H+ [cytosol] + UDP [cytosol]
   Genes: UGT1A7

113. (No20)
   1.9399e-07 prot_P22310 [extracellular] + pmet_HMR_2469 [cytosol] => 12-O-D-glucuronoside-13-hydroxyoctadec-(9Z)-enoate [cytosol] + H+ [cytosol] + UDP [cytosol]
   Genes: UGT1A4

114. (reversible) (No2)
   1.9399e-07 prot_Q6UWM9 [extracellular] + pmet_HMR_2467_REV [cytosol] => 12,13-hydroxyoctadec-9(z)-enoate [cytosol] + UDP-glucuronate [cytosol]
   Genes: UGT2A3

115. (reversible) (No3)
   1.9399e-07 prot_Q9BY64 [extracellular] + pmet_HMR_2467_REV [cytosol] => 12,13-hydroxyoctadec-9(z)-enoate [cytosol] + UDP-glucuronate [cytosol]
   Genes: UGT2B28

116. (reversible) (No4)
   1.9399e-07 prot_Q6NUS8 [extracellular] + pmet_HMR_2467_REV [cytosol] => 12,13-hydroxyoctadec-9(z)-enoate [cytosol] + UDP-glucuronate [cytosol]
   Genes: UGT3A1

117. (reversible) (No5)
   1.9399e-07 prot_P06133 [extracellular] + pmet_HMR_2467_REV [cytosol] => 12,13-hydroxyoctadec-9(z)-enoate [cytosol] + UDP-glucuronate [cytosol]
   Genes: UGT2B4

118. (reversible) (No6)
   1.9399e-07 prot_P19224 [extracellular] + pmet_HMR_2467_REV [cytosol] => 12,13-hydroxyoctadec-9(z)-enoate [cytosol] + UDP-glucuronate [cytosol]
   Genes: UGT1A6

119. (reversible) (No7)
   1.9399e-07 prot_Q3SY77 [extracellular] + pmet_HMR_2467_REV [cytosol] => 12,13-hydroxyoctadec-9(z)-enoate [cytosol] + UDP-glucuronate [cytosol]
   Genes: UGT3A2

120. (reversible) (No8)
   1.9399e-07 prot_P16662 [extracellular] + pmet_HMR_2467_REV [cytosol] => 12,13-hydroxyoctadec-9(z)-enoate [cytosol] + UDP-glucuronate [cytosol]
   Genes: UGT2B7

121. (reversible) (No9)
   1.9399e-07 prot_Q9Y4X1 [extracellular] + pmet_HMR_2467_REV [cytosol] => 12,13-hydroxyoctadec-9(z)-enoate [cytosol] + UDP-glucuronate [cytosol]
   Genes: UGT2A1

122. (reversible) (No10)
   1.9399e-07 prot_P54855 [extracellular] + pmet_HMR_2467_REV [cytosol] => 12,13-hydroxyoctadec-9(z)-enoate [cytosol] + UDP-glucuronate [cytosol]
   Genes: UGT2B15

123. (reversible) (No11)
   1.9399e-07 prot_O75795 [extracellular] + pmet_HMR_2467_REV [cytosol] => 12,13-hydroxyoctadec-9(z)-enoate [cytosol] + UDP-glucuronate [cytosol]
   Genes: UGT2B17

124. (reversible) (No12)
   1.9399e-07 prot_O75310 [extracellular] + pmet_HMR_2467_REV [cytosol] => 12,13-hydroxyoctadec-9(z)-enoate [cytosol] + UDP-glucuronate [cytosol]
   Genes: UGT2B11

125. (reversible) (No13)
   1.9399e-07 prot_P35504 [extracellular] + pmet_HMR_2467_REV [cytosol] => 12,13-hydroxyoctadec-9(z)-enoate [cytosol] + UDP-glucuronate [cytosol]
   Genes: UGT1A5

126. (reversible) (No14)
   1.9399e-07 prot_O60656 [extracellular] + pmet_HMR_2467_REV [cytosol] => 12,13-hydroxyoctadec-9(z)-enoate [cytosol] + UDP-glucuronate [cytosol]
   Genes: UGT1A9

127. (reversible) (No15)
   1.9399e-07 prot_P22309 [extracellular] + pmet_HMR_2467_REV [cytosol] => 12,13-hydroxyoctadec-9(z)-enoate [cytosol] + UDP-glucuronate [cytosol]
   Genes: UGT1A1

128. (reversible) (No16)
   1.9399e-07 prot_Q9HAW9 [extracellular] + pmet_HMR_2467_REV [cytosol] => 12,13-hydroxyoctadec-9(z)-enoate [cytosol] + UDP-glucuronate [cytosol]
   Genes: ENSG00000242366

129. (reversible) (No17)
   1.9399e-07 prot_Q9HAW8 [extracellular] + pmet_HMR_2467_REV [cytosol] => 12,13-hydroxyoctadec-9(z)-enoate [cytosol] + UDP-glucuronate [cytosol]
   Genes: UGT1A10

130. (reversible) (No18)
   1.9399e-07 prot_P35503 [extracellular] + pmet_HMR_2467_REV [cytosol] => 12,13-hydroxyoctadec-9(z)-enoate [cytosol] + UDP-glucuronate [cytosol]
   Genes: UGT1A3

131. (reversible) (No19)
   1.9399e-07 prot_Q9HAW7 [extracellular] + pmet_HMR_2467_REV [cytosol] => 12,13-hydroxyoctadec-9(z)-enoate [cytosol] + UDP-glucuronate [cytosol]
   Genes: UGT1A7

132. (reversible) (No20)
   1.9399e-07 prot_P22310 [extracellular] + pmet_HMR_2467_REV [cytosol] => 12,13-hydroxyoctadec-9(z)-enoate [cytosol] + UDP-glucuronate [cytosol]
   Genes: UGT1A4

133. (No2)
   1.9399e-07 prot_Q6UWM9 [extracellular] + pmet_HMR_2467 [cytosol] => 12-hydroxy-13-O-D-glucuronoside-octadec-(9Z)-enoate [cytosol] + H+ [cytosol] + UDP [cytosol]
   Genes: UGT2A3

134. (No3)
   1.9399e-07 prot_Q9BY64 [extracellular] + pmet_HMR_2467 [cytosol] => 12-hydroxy-13-O-D-glucuronoside-octadec-(9Z)-enoate [cytosol] + H+ [cytosol] + UDP [cytosol]
   Genes: UGT2B28

135. (No4)
   1.9399e-07 prot_Q6NUS8 [extracellular] + pmet_HMR_2467 [cytosol] => 12-hydroxy-13-O-D-glucuronoside-octadec-(9Z)-enoate [cytosol] + H+ [cytosol] + UDP [cytosol]
   Genes: UGT3A1

136. (No5)
   1.9399e-07 prot_P06133 [extracellular] + pmet_HMR_2467 [cytosol] => 12-hydroxy-13-O-D-glucuronoside-octadec-(9Z)-enoate [cytosol] + H+ [cytosol] + UDP [cytosol]
   Genes: UGT2B4

137. (No6)
   1.9399e-07 prot_P19224 [extracellular] + pmet_HMR_2467 [cytosol] => 12-hydroxy-13-O-D-glucuronoside-octadec-(9Z)-enoate [cytosol] + H+ [cytosol] + UDP [cytosol]
   Genes: UGT1A6

138. (No7)
   1.9399e-07 prot_Q3SY77 [extracellular] + pmet_HMR_2467 [cytosol] => 12-hydroxy-13-O-D-glucuronoside-octadec-(9Z)-enoate [cytosol] + H+ [cytosol] + UDP [cytosol]
   Genes: UGT3A2

139. (No8)
   1.9399e-07 prot_P16662 [extracellular] + pmet_HMR_2467 [cytosol] => 12-hydroxy-13-O-D-glucuronoside-octadec-(9Z)-enoate [cytosol] + H+ [cytosol] + UDP [cytosol]
   Genes: UGT2B7

140. (No9)
   1.9399e-07 prot_Q9Y4X1 [extracellular] + pmet_HMR_2467 [cytosol] => 12-hydroxy-13-O-D-glucuronoside-octadec-(9Z)-enoate [cytosol] + H+ [cytosol] + UDP [cytosol]
   Genes: UGT2A1

141. (No10)
   1.9399e-07 prot_P54855 [extracellular] + pmet_HMR_2467 [cytosol] => 12-hydroxy-13-O-D-glucuronoside-octadec-(9Z)-enoate [cytosol] + H+ [cytosol] + UDP [cytosol]
   Genes: UGT2B15

142. (No11)
   1.9399e-07 prot_O75795 [extracellular] + pmet_HMR_2467 [cytosol] => 12-hydroxy-13-O-D-glucuronoside-octadec-(9Z)-enoate [cytosol] + H+ [cytosol] + UDP [cytosol]
   Genes: UGT2B17

143. (No12)
   1.9399e-07 prot_O75310 [extracellular] + pmet_HMR_2467 [cytosol] => 12-hydroxy-13-O-D-glucuronoside-octadec-(9Z)-enoate [cytosol] + H+ [cytosol] + UDP [cytosol]
   Genes: UGT2B11

144. (No13)
   1.9399e-07 prot_P35504 [extracellular] + pmet_HMR_2467 [cytosol] => 12-hydroxy-13-O-D-glucuronoside-octadec-(9Z)-enoate [cytosol] + H+ [cytosol] + UDP [cytosol]
   Genes: UGT1A5

145. (No14)
   1.9399e-07 prot_O60656 [extracellular] + pmet_HMR_2467 [cytosol] => 12-hydroxy-13-O-D-glucuronoside-octadec-(9Z)-enoate [cytosol] + H+ [cytosol] + UDP [cytosol]
   Genes: UGT1A9

146. (No15)
   1.9399e-07 prot_P22309 [extracellular] + pmet_HMR_2467 [cytosol] => 12-hydroxy-13-O-D-glucuronoside-octadec-(9Z)-enoate [cytosol] + H+ [cytosol] + UDP [cytosol]
   Genes: UGT1A1

147. (No16)
   1.9399e-07 prot_Q9HAW9 [extracellular] + pmet_HMR_2467 [cytosol] => 12-hydroxy-13-O-D-glucuronoside-octadec-(9Z)-enoate [cytosol] + H+ [cytosol] + UDP [cytosol]
   Genes: ENSG00000242366

148. (No17)
   1.9399e-07 prot_Q9HAW8 [extracellular] + pmet_HMR_2467 [cytosol] => 12-hydroxy-13-O-D-glucuronoside-octadec-(9Z)-enoate [cytosol] + H+ [cytosol] + UDP [cytosol]
   Genes: UGT1A10

149. (No18)
   1.9399e-07 prot_P35503 [extracellular] + pmet_HMR_2467 [cytosol] => 12-hydroxy-13-O-D-glucuronoside-octadec-(9Z)-enoate [cytosol] + H+ [cytosol] + UDP [cytosol]
   Genes: UGT1A3

150. (No19)
   1.9399e-07 prot_Q9HAW7 [extracellular] + pmet_HMR_2467 [cytosol] => 12-hydroxy-13-O-D-glucuronoside-octadec-(9Z)-enoate [cytosol] + H+ [cytosol] + UDP [cytosol]
   Genes: UGT1A7

151. (No20)
   1.9399e-07 prot_P22310 [extracellular] + pmet_HMR_2467 [cytosol] => 12-hydroxy-13-O-D-glucuronoside-octadec-(9Z)-enoate [cytosol] + H+ [cytosol] + UDP [cytosol]
   Genes: UGT1A4

152. (No2)
   1.9399e-07 prot_Q6UWM9 [extracellular] + pmet_HMR_2463 [cytosol] => 9,10-hydroxyoctadec-12(Z)-enoate [cytosol] + UDP-glucuronate [cytosol]
   Genes: UGT2A3

153. (No3)
   1.9399e-07 prot_Q9BY64 [extracellular] + pmet_HMR_2463 [cytosol] => 9,10-hydroxyoctadec-12(Z)-enoate [cytosol] + UDP-glucuronate [cytosol]
   Genes: UGT2B28

154. (No4)
   1.9399e-07 prot_Q6NUS8 [extracellular] + pmet_HMR_2463 [cytosol] => 9,10-hydroxyoctadec-12(Z)-enoate [cytosol] + UDP-glucuronate [cytosol]
   Genes: UGT3A1

155. (No5)
   1.9399e-07 prot_P06133 [extracellular] + pmet_HMR_2463 [cytosol] => 9,10-hydroxyoctadec-12(Z)-enoate [cytosol] + UDP-glucuronate [cytosol]
   Genes: UGT2B4

156. (No6)
   1.9399e-07 prot_P19224 [extracellular] + pmet_HMR_2463 [cytosol] => 9,10-hydroxyoctadec-12(Z)-enoate [cytosol] + UDP-glucuronate [cytosol]
   Genes: UGT1A6

157. (No7)
   1.9399e-07 prot_Q3SY77 [extracellular] + pmet_HMR_2463 [cytosol] => 9,10-hydroxyoctadec-12(Z)-enoate [cytosol] + UDP-glucuronate [cytosol]
   Genes: UGT3A2

158. (No8)
   1.9399e-07 prot_P16662 [extracellular] + pmet_HMR_2463 [cytosol] => 9,10-hydroxyoctadec-12(Z)-enoate [cytosol] + UDP-glucuronate [cytosol]
   Genes: UGT2B7

159. (No9)
   1.9399e-07 prot_Q9Y4X1 [extracellular] + pmet_HMR_2463 [cytosol] => 9,10-hydroxyoctadec-12(Z)-enoate [cytosol] + UDP-glucuronate [cytosol]
   Genes: UGT2A1

160. (No10)
   1.9399e-07 prot_P54855 [extracellular] + pmet_HMR_2463 [cytosol] => 9,10-hydroxyoctadec-12(Z)-enoate [cytosol] + UDP-glucuronate [cytosol]
   Genes: UGT2B15

161. (No11)
   1.9399e-07 prot_O75795 [extracellular] + pmet_HMR_2463 [cytosol] => 9,10-hydroxyoctadec-12(Z)-enoate [cytosol] + UDP-glucuronate [cytosol]
   Genes: UGT2B17

162. (No12)
   1.9399e-07 prot_O75310 [extracellular] + pmet_HMR_2463 [cytosol] => 9,10-hydroxyoctadec-12(Z)-enoate [cytosol] + UDP-glucuronate [cytosol]
   Genes: UGT2B11

163. (No13)
   1.9399e-07 prot_P35504 [extracellular] + pmet_HMR_2463 [cytosol] => 9,10-hydroxyoctadec-12(Z)-enoate [cytosol] + UDP-glucuronate [cytosol]
   Genes: UGT1A5

164. (No14)
   1.9399e-07 prot_O60656 [extracellular] + pmet_HMR_2463 [cytosol] => 9,10-hydroxyoctadec-12(Z)-enoate [cytosol] + UDP-glucuronate [cytosol]
   Genes: UGT1A9

165. (No15)
   1.9399e-07 prot_P22309 [extracellular] + pmet_HMR_2463 [cytosol] => 9,10-hydroxyoctadec-12(Z)-enoate [cytosol] + UDP-glucuronate [cytosol]
   Genes: UGT1A1

Subsystem: Linoleate metabolism